Bradyrhizobium japonicum_GCF_001887695.1 (jmcamza/biotech-strains-gems): Glyoxylate and dicarboxylate metabolism
Organism: Bradyrhizobium japonicum
5 reactions and 11 genes.
The model file names no subsystems; reactions are grouped by the subsystem or pathway that their identifiers have in BiGG, VMH, KEGG or MetaCyc, so a group may be only a fragment of its pathway.

- Formate [cytosol] + 2 Ferricytochrome c6 [periplasm] => CO2 [cytosol] + H+ [cytosol] + 2 Ferrocytochrome c6 [periplasm]. Formate Dehydrogenase (ferrocytochrome c6) (periplasm), encoded by WP_081369140.1.
- Glycolate + O2 => Glyoxylate + Hydrogen peroxide in the cytosol. Glycolate oxidase (EC 1.1.3.15), encoded by WP_071911941.1 or (WP_071909495.1 and WP_071909497.1 and WP_071909498.1).
- Glyoxylate + H2O + NAD+ => 2 H+ + NADH + Oxalate in the cytosol. Glyoxylate oxidase, encoded by WP_063983412.1 or WP_071909456.1 or WP_071913544.1 or WP_081369427.1.
- Glyoxylate + L-Serine <=> Glycine + Hydroxypyruvate in the cytosol. Serine-glyoxilate aminotransferase (EC 2.6.1.45), encoded by WP_071912283.1.
- Glycine + H2O + O2 => Glyoxylate + Hydrogen peroxide + Ammonium in the cytosol. Glycine oxidase (EC 1.4.3.19, 1.4.3.3), encoded by WP_071909710.1.

Genes: WP_081369140.1, WP_063983412.1, WP_071909456.1, WP_071913544.1, WP_081369427.1, WP_071911941.1, WP_071909495.1, WP_071909497.1, WP_071909498.1, WP_071909710.1, WP_071912283.1